# Biosynthesis of cofactors - Heyndrickxia oleronia (part 1 of 2)
KEGG pathway bou01240
Organism: Heyndrickxia oleronia (Prokaryotes > Bacteria > Bacilli > Heyndrickxia)
Genes are placed on KEGG's reference pathway by orthology. The organism may not use every step.
Class: Pathway map

## Riboflavin biosynthesis, plants and bacteria, GTP => riboflavin/FMN/FAD (module M00125, complete in this genome)
1. GTP => 2,5-Diamino-6-(5-phospho-D-ribosylamino)pyrimidin-4(3H)-one. GTP + 4 H2O <=> Formate + 2,5-Diamino-6-(5-phospho-D-ribosylamino)pyrimidin-4(3H)-one + 2 Orthophosphate (R00425, EC 3.5.4.25). Catalysed by GTP cyclohydrolase II: I5818_19015; 3,4-dihydroxy 2-butanone 4-phosphate synthase / GTP cyclohydrolase II: ribB (I5818_18920).
2. 2,5-Diamino-6-(5-phospho-D-ribosylamino)pyrimidin-4(3H)-one => 5-Amino-6-(5'-phosphoribosylamino)uracil. 2,5-Diamino-6-(5-phospho-D-ribosylamino)pyrimidin-4(3H)-one + H2O <=> 5-Amino-6-(5'-phosphoribosylamino)uracil + Ammonia (R03459, EC 3.5.4.26). Catalysed by diaminohydroxyphosphoribosylaminopyrimidine deaminase / 5-amino-6-(5-phosphoribosylamino)uracil reductase: ribD (I5818_18930).
3. 5-Amino-6-(5'-phosphoribosylamino)uracil => 5-Amino-6-(5'-phospho-D-ribitylamino)uracil. 5-Amino-6-(5'-phospho-D-ribitylamino)uracil + NADP+ <=> 5-Amino-6-(5'-phosphoribosylamino)uracil + NADPH + H+ (R03458, EC 1.1.1.193). Catalysed by diaminohydroxyphosphoribosylaminopyrimidine deaminase / 5-amino-6-(5-phosphoribosylamino)uracil reductase: ribD.
4. 5-Amino-6-(5'-phospho-D-ribitylamino)uracil => 5-Amino-6-(1-D-ribitylamino)uracil. 5-Amino-6-(5'-phospho-D-ribitylamino)uracil + H2O <=> 5-Amino-6-(1-D-ribitylamino)uracil + Orthophosphate (R07280, EC 3.1.3.104). Catalysed by 5-amino-6-(5-phospho-D-ribitylamino)uracil phosphatase: I5818_03815, I5818_05010, I5818_05110, I5818_17455.
5. New starting compound: D-Ribulose 5-phosphate => L-3,4-Dihydroxybutan-2-one 4-phosphate. D-Ribulose 5-phosphate <=> L-3,4-Dihydroxybutan-2-one 4-phosphate + Formate (R07281, EC 4.1.99.12). Catalysed by 3,4-dihydroxy 2-butanone 4-phosphate synthase: ribB.
6. 5-Amino-6-(1-D-ribitylamino)uracil + L-3,4-Dihydroxybutan-2-one 4-phosphate => 6,7-Dimethyl-8-(D-ribityl)lumazine. 5-Amino-6-(1-D-ribitylamino)uracil + L-3,4-Dihydroxybutan-2-one 4-phosphate <=> 6,7-Dimethyl-8-(D-ribityl)lumazine + 2 H2O + Orthophosphate (R04457, EC 2.5.1.78). Catalysed by 6,7-dimethyl-8-ribityllumazine synthase: I5818_18915.
7. 6,7-Dimethyl-8-(D-ribityl)lumazine => Riboflavin. 2 6,7-Dimethyl-8-(D-ribityl)lumazine <=> Riboflavin + 5-Amino-6-(1-D-ribitylamino)uracil (R00066, EC 2.5.1.9). Catalysed by riboflavin synthase: ribE (I5818_18925).
8. Riboflavin => FMN. ATP + Riboflavin <=> ADP + FMN (R00549, EC 2.7.1.26). Catalysed by riboflavin kinase / FMN adenylyltransferase: ribF (I5818_15580).
9. FMN => FAD. ATP + FMN <=> Diphosphate + FAD (R00161, EC 2.7.7.2). Catalysed by riboflavin kinase / FMN adenylyltransferase: ribF.

## Menaquinone biosynthesis, chorismate (+ polyprenyl-PP) => menaquinol (module M00116, complete in this genome)
1. Chorismate <=> Isochorismate (R01717, EC 5.4.4.2). Catalysed by menaquinone-specific isochorismate synthase: I5818_07620.
2. Isochorismate => 2-Succinyl-5-enolpyruvyl-6-hydroxy-3-cyclohexene-1-carboxylate. Isochorismate + 2-Oxoglutarate <=> 2-Succinyl-5-enolpyruvyl-6-hydroxy-3-cyclohexene-1-carboxylate + CO2 (R08165, EC 2.2.1.9). Catalysed by 2-succinyl-5-enolpyruvyl-6-hydroxy-3-cyclohexene-1-carboxylate synthase: menD (I5818_07625).
3. 2-Succinyl-5-enolpyruvyl-6-hydroxy-3-cyclohexene-1-carboxylate => (1R,6R)-6-Hydroxy-2-succinylcyclohexa-2,4-diene-1-carboxylate. 2-Succinyl-5-enolpyruvyl-6-hydroxy-3-cyclohexene-1-carboxylate <=> (1R,6R)-6-Hydroxy-2-succinylcyclohexa-2,4-diene-1-carboxylate + Pyruvate (R08166, EC 4.2.99.20). Catalysed by 2-succinyl-6-hydroxy-2,4-cyclohexadiene-1-carboxylate synthase: menH (I5818_07630).
4. (1R,6R)-6-Hydroxy-2-succinylcyclohexa-2,4-diene-1-carboxylate => 2-Succinylbenzoate. 2-Succinylbenzoate + H2O <=> (1R,6R)-6-Hydroxy-2-succinylcyclohexa-2,4-diene-1-carboxylate (R04031, EC 4.2.1.113). Catalysed by o-succinylbenzoate synthase: menC (I5818_07645).
5. 2-Succinylbenzoate => 2-Succinylbenzoyl-CoA. ATP + 2-Succinylbenzoate + CoA <=> AMP + Diphosphate + 2-Succinylbenzoyl-CoA (R04030, EC 6.2.1.26). Catalysed by o-succinylbenzoate---CoA ligase: I5818_07640.
6. 2-Succinylbenzoyl-CoA => 1,4-Dihydroxy-2-naphthoyl-CoA. 2-Succinylbenzoyl-CoA <=> 1,4-Dihydroxy-2-naphthoyl-CoA + H2O (R07263, EC 4.1.3.36). Catalysed by naphthoate synthase: menB (I5818_07635).
7. 1,4-Dihydroxy-2-naphthoyl-CoA => 1,4-Dihydroxy-2-naphthoate. 1,4-Dihydroxy-2-naphthoyl-CoA + H2O <=> 1,4-Dihydroxy-2-naphthoate + CoA (R07262, EC 3.1.2.28). Catalysed by 1,4-dihydroxy-2-naphthoyl-CoA hydrolase: I5818_07325.
8. 1,4-Dihydroxy-2-naphthoate + all-trans-Polyprenyl diphosphate => Demethylmenaquinol. all-trans-Polyprenyl diphosphate + 1,4-Dihydroxy-2-naphthoate <=> Demethylmenaquinol + Diphosphate + CO2 (R10757, EC 2.5.1.74). Catalysed by 1,4-dihydroxy-2-naphthoate polyprenyltransferase: I5818_07615.
9. Demethylmenaquinol => Menaquinol. Demethylmenaquinol + S-Adenosyl-L-methionine <=> Menaquinol + S-Adenosyl-L-homocysteine (R09736, EC 2.1.1.163). Catalysed by demethylmenaquinone methyltransferase / 2-methoxy-6-polyprenyl-1,4-benzoquinol methylase: I5818_10355.

## Heme biosynthesis, plants and bacteria, glutamate => heme (module M00121, complete in this genome)
1. L-Glutamate => L-Glutamyl-tRNA(Glu). tRNA(Glu) + L-Glutamate + ATP <=> L-Glutamyl-tRNA(Glu) + Diphosphate + AMP (R05578, EC 6.1.1.17, 6.1.1.24). Catalysed by glutamyl-tRNA synthetase: I5818_18630; nondiscriminating glutamyl-tRNA synthetase: I5818_00560.
2. L-Glutamyl-tRNA(Glu) => (S)-4-Amino-5-oxopentanoate. L-Glutamyl-tRNA(Glu) + NADPH + H+ <=> (S)-4-Amino-5-oxopentanoate + tRNA(Glu) + NADP+ (R04109, EC 1.2.1.70). Catalysed by glutamyl-tRNA reductase: I5818_08580.
3. (S)-4-Amino-5-oxopentanoate => 5-Aminolevulinate. 5-Aminolevulinate <=> (S)-4-Amino-5-oxopentanoate (R02272, EC 5.4.3.8). Catalysed by glutamate-1-semialdehyde 2,1-aminomutase: hemL (I5818_08605), I5818_19720.
4. 5-Aminolevulinate => Porphobilinogen. 2 5-Aminolevulinate <=> Porphobilinogen + 2 H2O (R00036, EC 4.2.1.24). Catalysed by porphobilinogen synthase: hemB (I5818_08600).
5. Porphobilinogen => Hydroxymethylbilane. 4 Porphobilinogen + H2O <=> Hydroxymethylbilane + 4 Ammonia (R00084, EC 2.5.1.61). Catalysed by hydroxymethylbilane synthase: hemC (I5818_08590).
6. Hydroxymethylbilane => Uroporphyrinogen III. Hydroxymethylbilane <=> Uroporphyrinogen III + H2O (R03165, EC 4.2.1.75). Catalysed by uroporphyrinogen-III synthase: I5818_08595.
7. Uroporphyrinogen III => Coproporphyrinogen III. Uroporphyrinogen III <=> Coproporphyrinogen III + 4 CO2 (R03197, EC 4.1.1.37). Catalysed by uroporphyrinogen decarboxylase: hemE (I5818_17670).
8. Coproporphyrinogen III => Protoporphyrinogen IX. Reaction R03220 or R06895. No gene is listed for this step.
9. Protoporphyrinogen IX => Protoporphyrin. Protoporphyrinogen IX + 3 Oxygen <=> Protoporphyrin + 3 Hydrogen peroxide (R03222, EC 1.3.3.4). Catalysed by protoporphyrinogen/coproporphyrinogen III oxidase: hemY (I5818_17660), I5818_21010.
10. Protoporphyrin => Heme. Protoporphyrin + Fe2+ <=> Heme + 2 H+ (R00310, EC 4.98.1.1). Catalysed by protoporphyrin/coproporphyrin ferrochelatase: hemH (I5818_17665).

## Heme biosynthesis, bacteria, glutamyl-tRNA => coproporphyrin III => heme (module M00926, complete in this genome)
1. L-Glutamyl-tRNA(Glu) => (S)-4-Amino-5-oxopentanoate. Reaction R04109 (I5818_08580), as in step 2 of module M00121.
2. (S)-4-Amino-5-oxopentanoate => 5-Aminolevulinate. Reaction R02272 (hemL, I5818_19720), as in step 3 of module M00121.
3. 5-Aminolevulinate => Porphobilinogen. Reaction R00036 (hemB), as in step 4 of module M00121.
4. Porphobilinogen => Hydroxymethylbilane. Reaction R00084 (hemC), as in step 5 of module M00121.
5. Hydroxymethylbilane => Uroporphyrinogen III. Reaction R03165 (I5818_08595), as in step 6 of module M00121.
6. Uroporphyrinogen III => Coproporphyrinogen III. Reaction R03197 (hemE), as in step 7 of module M00121.
7. Coproporphyrinogen III => Coproporphyrin III. Coproporphyrinogen III + 3 Oxygen <=> Coproporphyrin III + 3 Hydrogen peroxide (R04178, EC 1.3.3.15). Catalysed by protoporphyrinogen/coproporphyrinogen III oxidase: hemY, I5818_21010.
8. Coproporphyrin III => Fe-coproporphyrin III. Fe-coproporphyrin III + 2 H+ <=> Coproporphyrin III + Fe2+ (R11329, EC 4.99.1.9). Catalysed by protoporphyrin/coproporphyrin ferrochelatase: hemH.
9. Fe-coproporphyrin III => Heme. Fe-coproporphyrin III + 2 Hydrogen peroxide <=> Heme + 2 CO2 + 4 H2O (R11522, EC 1.3.98.5). Catalysed by hydrogen peroxide-dependent heme synthase: I5818_24750.

## Tetrahydrofolate biosynthesis, GTP => THF (module M00126, complete in this genome)
1. GTP => Formamidopyrimidine nucleoside triphosphate. GTP + H2O <=> Formamidopyrimidine nucleoside triphosphate (R00428, EC 3.5.4.16). Catalysed by GTP cyclohydrolase IA: folE (I5818_10345).
2. Formamidopyrimidine nucleoside triphosphate => 2,5-Diaminopyrimidine nucleoside triphosphate. Formamidopyrimidine nucleoside triphosphate + H2O <=> 2,5-Diaminopyrimidine nucleoside triphosphate + Formate (R05046, EC 3.5.4.16). Catalysed by GTP cyclohydrolase IA: folE.
3. 2,5-Diaminopyrimidine nucleoside triphosphate <=> 2,5-Diamino-6-(5'-triphosphoryl-3',4'-trihydroxy-2'-oxopentyl)-amino-4-oxopyrimidine (R05048, EC 3.5.4.16). Catalysed by GTP cyclohydrolase IA: folE.
4. 2,5-Diamino-6-(5'-triphosphoryl-3',4'-trihydroxy-2'-oxopentyl)-amino-4-oxopyrimidine => 7,8-Dihydroneopterin 3'-triphosphate. 7,8-Dihydroneopterin 3'-triphosphate + H2O <=> 2,5-Diamino-6-(5'-triphosphoryl-3',4'-trihydroxy-2'-oxopentyl)-amino-4-oxopyrimidine (R04639, EC 3.5.4.16). Catalysed by GTP cyclohydrolase IA: folE.
5. 7,8-Dihydroneopterin 3'-triphosphate => Dihydroneopterin phosphate. Reaction R04638. No gene is listed for this step.
6. Dihydroneopterin phosphate => 7,8-Dihydroneopterin. Reaction R04621. No gene is listed for this step.
  Alternative to steps 5-6: 7,8-Dihydroneopterin 3'-triphosphate => 7,8-Dihydroneopterin. 7,8-Dihydroneopterin 3'-triphosphate + 3 H2O <=> 7,8-Dihydroneopterin + 3 Orthophosphate (R04620, EC 3.1.3.1). Catalysed by alkaline phosphatase: I5818_23185, I5818_24345.
7. 7,8-Dihydroneopterin => 6-(Hydroxymethyl)-7,8-dihydropterin. 7,8-Dihydroneopterin <=> Glycolaldehyde + 6-(Hydroxymethyl)-7,8-dihydropterin (R03504, EC 4.1.2.25). Catalysed by 7,8-dihydroneopterin aldolase/epimerase/oxygenase: folB (I5818_00420).
8. 6-(Hydroxymethyl)-7,8-dihydropterin => 6-Hydroxymethyl-7,8-dihydropterin diphosphate. ATP + 6-(Hydroxymethyl)-7,8-dihydropterin <=> AMP + 6-Hydroxymethyl-7,8-dihydropterin diphosphate (R03503, EC 2.7.6.3). Catalysed by 2-amino-4-hydroxy-6-hydroxymethyldihydropteridine diphosphokinase: folK (I5818_00425).
9. From the product of step 7: 6-(Hydroxymethyl)-7,8-dihydropterin => Dihydropteroate. 6-(Hydroxymethyl)-7,8-dihydropterin + 4-Aminobenzoate <=> Dihydropteroate + H2O (R03066, EC 2.5.1.15). Catalysed by dihydropteroate synthase: folP (I5818_00415).
10. From the product of step 8: 6-Hydroxymethyl-7,8-dihydropterin diphosphate => Dihydropteroate. 6-Hydroxymethyl-7,8-dihydropterin diphosphate + 4-Aminobenzoate <=> Diphosphate + Dihydropteroate (R03067, EC 2.5.1.15). Catalysed by dihydropteroate synthase: folP.
11. Dihydropteroate => Dihydrofolate. ATP + Dihydropteroate + L-Glutamate <=> ADP + Orthophosphate + Dihydrofolate (R02237, EC 6.3.2.12, 6.3.2.17). Catalysed by dihydrofolate synthase / folylpolyglutamate synthase: I5818_08630, I5818_22145.
12. Dihydrofolate <=> Tetrahydrofolate. Tetrahydrofolate + NAD+ <=> Dihydrofolate + NADH + H+ (R00936, EC 1.5.1.3). Catalysed by dihydrofolate reductase: I5818_10840. Alternatively: Tetrahydrofolate + NADP+ <=> Dihydrofolate + NADPH + H+ (R00939, EC 1.5.1.3). Catalysed by dihydrofolate reductase: I5818_10840.

## Pyrimidine ribonucleotide biosynthesis, UMP => UDP/UTP,CDP/CTP (module M00052, complete in this genome)
1. UMP <=> UDP. ATP + UMP <=> ADP + UDP (R00158, EC 2.7.4.22). Catalysed by uridylate kinase: I5818_15655.
2. UDP <=> UTP. ATP + UDP <=> ADP + UTP (R00156, EC 2.7.4.6). Catalysed by nucleoside-diphosphate kinase: ndk (I5818_10365).
3. UTP => CTP. ATP + UTP + Ammonia <=> ADP + Orthophosphate + CTP (R00571, EC 6.3.4.2). Catalysed by CTP synthase: I5818_24620. Alternatively: ATP + UTP + L-Glutamine + H2O <=> ADP + Orthophosphate + CTP + L-Glutamate (R00573, EC 6.3.4.2). Catalysed by CTP synthase: I5818_24620.
4. CTP <=> CDP. ATP + CDP <=> ADP + CTP (R00570, EC 2.7.4.6). Catalysed by nucleoside-diphosphate kinase: ndk.

## Pantothenate biosynthesis, valine/L-aspartate => pantothenate (module M00119, complete in this genome)
1. L-Valine <=> 3-Methyl-2-oxobutanoic acid. L-Valine + 2-Oxoglutarate <=> 3-Methyl-2-oxobutanoic acid + L-Glutamate (R01214, EC 2.6.1.42). Catalysed by branched-chain amino acid aminotransferase: ilvE (I5818_19975), I5818_22610.
2. 3-Methyl-2-oxobutanoic acid => 2-Dehydropantoate. 5,10-Methylenetetrahydrofolate + 3-Methyl-2-oxobutanoic acid + H2O <=> Tetrahydrofolate + 2-Dehydropantoate (R01226, EC 2.1.2.11). Catalysed by 3-methyl-2-oxobutanoate hydroxymethyltransferase: panB (I5818_10495).
3. 2-Dehydropantoate => (R)-Pantoate. (R)-Pantoate + NADP+ <=> 2-Dehydropantoate + NADPH + H+ (R02472, EC 1.1.1.169). Catalysed by 2-dehydropantoate 2-reductase: I5818_05540, I5818_14260, I5818_16325.
4. New starting compound: L-Aspartate => beta-Alanine. L-Aspartate <=> beta-Alanine + CO2 (R00489, EC 4.1.1.11). Catalysed by aspartate 1-decarboxylase: panD (I5818_10505).
5. (R)-Pantoate + beta-Alanine => Pantothenate. ATP + (R)-Pantoate + beta-Alanine <=> AMP + Diphosphate + Pantothenate (R02473, EC 6.3.2.1). Catalysed by pantoate--beta-alanine ligase: I5818_10500.

## Coenzyme A biosynthesis, pantothenate => CoA (module M00120, complete in this genome)
1. Pantothenate => D-4'-Phosphopantothenate. ATP + Pantothenate <=> ADP + D-4'-Phosphopantothenate (R03018, EC 2.7.1.33). Catalysed by type III pantothenate kinase: I5818_00400.
2. D-4'-Phosphopantothenate => (R)-4'-Phosphopantothenoyl-L-cysteine. CTP + D-4'-Phosphopantothenate + L-Cysteine <=> CMP + Diphosphate + (R)-4'-Phosphopantothenoyl-L-cysteine (R04231, EC 6.3.2.5). Catalysed by phosphopantothenoylcysteine decarboxylase / phosphopantothenate---cysteine ligase: coaBC (I5818_16075); phosphopantothenate---cysteine ligase (CTP): I5818_18445.
3. (R)-4'-Phosphopantothenoyl-L-cysteine => Pantetheine 4'-phosphate. (R)-4'-Phosphopantothenoyl-L-cysteine <=> Pantetheine 4'-phosphate + CO2 (R03269, EC 4.1.1.36). Catalysed by phosphopantothenoylcysteine decarboxylase / phosphopantothenate---cysteine ligase: coaBC.
4. Pantetheine 4'-phosphate => Dephospho-CoA. ATP + Pantetheine 4'-phosphate <=> Diphosphate + Dephospho-CoA (R03035, EC 2.7.7.3). Catalysed by pantetheine-phosphate adenylyltransferase: coaD (I5818_16395).
5. Dephospho-CoA => CoA. ATP + Dephospho-CoA <=> ADP + CoA (R00130, EC 2.7.1.24). Catalysed by dephospho-CoA kinase: I5818_08295.

## Molybdenum cofactor biosynthesis, GTP => molybdenum cofactor (module M00880, complete in this genome)
1. GTP => (8S)-3',8-Cyclo-7,8-dihydroguanosine 5'-triphosphate. GTP + S-Adenosyl-L-methionine + Reduced acceptor <=> (8S)-3',8-Cyclo-7,8-dihydroguanosine 5'-triphosphate + 5'-Deoxyadenosine + L-Methionine + Acceptor (R09394, EC 4.1.99.22). Catalysed by GTP 3',8-cyclase: moaA (I5818_11270).
2. (8S)-3',8-Cyclo-7,8-dihydroguanosine 5'-triphosphate => Precursor Z. (8S)-3',8-Cyclo-7,8-dihydroguanosine 5'-triphosphate + H2O <=> Precursor Z + Diphosphate (R11372, EC 4.6.1.17). Catalysed by cyclic pyranopterin monophosphate synthase: moaC (I5818_24050).
3. Precursor Z => Molybdopterin. Precursor Z + 2 Thiocarboxy-[sulfur-carrier protein] <=> Molybdopterin + 2 Sulfur-carrier protein (R09395, EC 2.8.1.12). Catalysed by molybdopterin synthase catalytic subunit: I5818_24785.
4. Molybdopterin => Adenylated molybdopterin. ATP + Molybdopterin <=> Diphosphate + Adenylated molybdopterin (R09726, EC 2.7.7.75). Catalysed by molybdopterin adenylyltransferase: I5818_08165.
5. Adenylated molybdopterin => Molybdoenzyme molybdenum cofactor. Adenylated molybdopterin + Molybdate <=> Molybdoenzyme molybdenum cofactor + AMP + H2O (R09735, EC 2.10.1.1). Catalysed by molybdopterin molybdotransferase: I5818_11275.

## Adenine ribonucleotide biosynthesis, IMP => ADP,ATP (module M00049, complete in this genome)
1. IMP => N6-(1,2-Dicarboxyethyl)-AMP. GTP + IMP + L-Aspartate <=> GDP + Orthophosphate + N6-(1,2-Dicarboxyethyl)-AMP (R01135, EC 6.3.4.4). Catalysed by adenylosuccinate synthase: I5818_25805.
2. N6-(1,2-Dicarboxyethyl)-AMP => AMP. N6-(1,2-Dicarboxyethyl)-AMP <=> Fumarate + AMP (R01083, EC 4.3.2.2). Catalysed by adenylosuccinate lyase: purB (I5818_23810).
3. AMP => ADP. ATP + AMP <=> 2 ADP (R00127, EC 2.7.4.3). Catalysed by adenylate kinase: I5818_00780.
4. ADP => ATP. ATP + NDP <=> ADP + Nucleoside triphosphate (R00331, EC 2.7.4.6). Catalysed by nucleoside-diphosphate kinase: ndk.

## C1-unit interconversion, prokaryotes (module M00140, complete in this genome)
1. Tetrahydrofolate => 5,10-Methylenetetrahydrofolate. 5,10-Methylenetetrahydrofolate + Glycine + H2O <=> Tetrahydrofolate + L-Serine (R00945, EC 2.1.2.1). Catalysed by glycine hydroxymethyltransferase: I5818_24500.
2. 5,10-Methylenetetrahydrofolate <=> 5,10-Methenyltetrahydrofolate. 5,10-Methylenetetrahydrofolate + NADP+ <=> 5,10-Methenyltetrahydrofolate + NADPH (R01220, EC 1.5.1.5). Catalysed by methylenetetrahydrofolate dehydrogenase (NADP+) / methenyltetrahydrofolate cyclohydrolase: I5818_05690.
3. 5,10-Methenyltetrahydrofolate <=> 10-Formyltetrahydrofolate. 5,10-Methenyltetrahydrofolate + H2O <=> 10-Formyltetrahydrofolate + H+ (R01655, EC 3.5.4.9). Catalysed by methylenetetrahydrofolate dehydrogenase (NADP+) / methenyltetrahydrofolate cyclohydrolase: I5818_05690.
4. 10-Formyltetrahydrofolate => Tetrahydrofolate. Tetrahydrofolate + Formate + ATP <=> ADP + Orthophosphate + 10-Formyltetrahydrofolate (R00943, EC 6.3.4.3). Catalysed by formate--tetrahydrofolate ligase: I5818_10765.

## Lipoic acid biosynthesis, animals and bacteria, octanoyl-ACP => dihydrolipoyl-H => dihydrolipoyl-E2 (module M00883, complete in this genome)
1. Octanoyl-[acp] => [Glycine cleavage system H]-N6-octanoyl-L-lysine. Octanoyl-[acp] + Glycine cleavage system H <=> [Glycine cleavage system H]-N6-octanoyl-L-lysine + Acyl-carrier protein (R12428, EC 2.3.1.181). Catalysed by lipoyl(octanoyl) transferase: I5818_21095.
2. [Glycine cleavage system H]-N6-octanoyl-L-lysine => Dihydrolipoylprotein. [Glycine cleavage system H]-N6-octanoyl-L-lysine + [Fe-S] cluster scaffold protein carrying a [4Fe-4S]2+ cluster + 2 S-Adenosyl-L-methionine + 2 Reduced [2Fe-2S] ferredoxin + 8 H+ <=> Dihydrolipoylprotein + [Fe-S] cluster scaffold protein + 2 Hydrogen sulfide + 4 Fe2+ + 2 L-Methionine + 2 5'-Deoxyadenosine + 2 Oxidized [2Fe-2S] ferredoxin (R12424, EC 2.8.1.8). Catalysed by lipoyl synthase: lipA (I5818_21090).
3. Dihydrolipoylprotein => Enzyme N6-(dihydrolipoyl)lysine. Dihydrolipoylprotein + Lipoyl-carrier protein E2 <=> Glycine cleavage system H + Enzyme N6-(dihydrolipoyl)lysine (R12432, EC 2.3.1.204). Catalysed by lipoyl-[GcvH]:protein N-lipoyltransferase: I5818_24740.

## Cobalamin biosynthesis, cobyrinate a,c-diamide => cobalamin (module M00122, partly present)
1. Cob(II)yrinate a,c diamide => Adenosyl cobyrinate a,c diamide. 2 ATP + 2 Cob(II)yrinate a,c diamide + [Reduced NADPH---hemoprotein reductase] <=> 2 Triphosphate + 2 Adenosyl cobyrinate a,c diamide + [Oxidized NADPH---hemoprotein reductase] (R12184, EC 2.5.1.17). Catalysed by cob(I)alamin adenosyltransferase: I5818_01180, I5818_19700, I5818_21070.
2. Adenosyl cobyrinate a,c diamide => Adenosyl cobyrinate hexaamide. Adenosyl cobyrinate a,c diamide + 4 L-Glutamine + 4 ATP + 4 H2O <=> Adenosyl cobyrinate hexaamide + 4 L-Glutamate + 4 Orthophosphate + 4 ADP (R05225, EC 6.3.5.10). Catalysed by adenosylcobyric acid synthase: I5818_21040.
3. Adenosyl cobyrinate hexaamide => Adenosyl cobinamide. ATP + Adenosyl cobyrinate hexaamide + (R)-1-Aminopropan-2-ol <=> ADP + Orthophosphate + Adenosyl cobinamide (R07302, EC 6.3.1.10). Catalysed by adenosylcobinamide-phosphate synthase: cobD (I5818_21055).
4. Adenosyl cobinamide => Adenosyl cobinamide phosphate. Adenosyl cobinamide + ATP <=> Adenosyl cobinamide phosphate + ADP (R05221, EC 2.7.1.156). Catalysed by adenosylcobinamide kinase / adenosylcobinamide-phosphate guanylyltransferase: I5818_21025, I5818_21045. Alternatively: Adenosyl cobinamide + GTP <=> Adenosyl cobinamide phosphate + GDP (R06558, EC 2.7.1.156). Catalysed by adenosylcobinamide kinase / adenosylcobinamide-phosphate guanylyltransferase: I5818_21025, I5818_21045.
  Alternative to steps 3-4: Adenosyl cobyrinate hexaamide => Adenosyl cobinamide phosphate. Adenosyl cobyrinate hexaamide + D-1-Aminopropan-2-ol O-phosphate + ATP <=> Adenosyl cobinamide phosphate + ADP + Orthophosphate (R06529, EC 6.3.1.10). Catalysed by adenosylcobinamide-phosphate synthase: cobD.
